De Novo Triacylglycerol Biosynthesis TG(18:2(9Z,12Z)/18:3(9Z,12Z,15Z)/22:5(4Z,7Z,10Z,13Z,16Z)) (SMP0024357, PW025232)

Organism: Homo sapiens
Category: Metabolite Pathway / Metabolic

Summary:
A triglyceride (TG, triacylglycerol, TAG, or triacylglyceride) is an ester derived from glycerol and three fatty acids. Triglycerides are the main constituents of body fat in humans and other animals, as well as vegetable fat. They are also present in the blood to enable the bidirectional transference of adipose fat and blood glucose from the liver, and are a major component of human skin oils. (Wikipedia) De novo biosynthesis of triglycerides is also known as the phosphatidic acid pathway, and it is mainly associated with the liver and adipose tissue. All membrane-localized enzymes are coloured dark green in the image. First, dihydroxyacetone phosphate (or glycerone phosphate) from glycolysis is used by the cytosolic enzyme glycerol-3-phosphate dehydrogenase [NAD(+)] to synthesize sn-glycerol 3-phosphate. Second, the mitochondrial outer membrane enzyme glycerol-3-phosphate acyltransferase esterifies an acyl-group to the sn-1 position of sn-glycerol 3-phosphate to form 1-acyl-sn-glycerol 3-phosphate (lysophosphatidic acid or LPA). The next three steps are localized to the endoplasmic reticulum membrane. The enzyme 1-acyl-sn-glycerol-3-phosphate acyltransferase converts LPA into phosphatidic acid (1,2-diacyl-sn-glycerol 3-phosphate) by esterifying an acyl-group to the sn-2 position of the glycerol backbone. Next, magnesium-dependent phosphatidate phosphatase catalyzes the conversion of phosphatidic acid into diacylglycerol. Last, the enzyme diacylglycerol O-acyltransferase synthesizes triacylglycerol from diacylglycerol and a fatty acyl-CoA.

Steps:
1. NADH + Dihydroxyacetone phosphate + Hydrogen Ion => NAD + Glycerol 3-phosphate; catalyst: Glycerol-3-phosphate dehydrogenase [NAD(+)], cytoplasmic (GPD1)
2. Linoleoyl-CoA + Glycerol 3-phosphate => Coenzyme A + LPA(18:2(9Z,12Z)/0:0); catalyst: Glycerol-3-phosphate acyltransferase 1, mitochondrial (GPAM)
3. alpha-Linolenoyl-CoA + LPA(18:2(9Z,12Z)/0:0) => Coenzyme A + PA(18:2(9Z,12Z)/18:3(9Z,12Z,15Z)); catalyst: 1-acyl-sn-glycerol-3-phosphate acyltransferase alpha (AGPAT1)
4. PA(18:2(9Z,12Z)/18:3(9Z,12Z,15Z)) + Water => DG(18:2(9Z,12Z)/18:3(9Z,12Z,15Z)/0:0) + Phosphate; catalyst: Phosphatidate phosphatase LPIN1 (LPIN1)
5. DG(18:2(9Z,12Z)/18:3(9Z,12Z,15Z)/0:0) + Osbondoyl-CoA => Coenzyme A + TG(18:2(9Z,12Z)/18:3(9Z,12Z,15Z)/22:5(4Z,7Z,10Z,13Z,16Z)); catalyst: Diacylglycerol O-acyltransferase 1 (DGAT1)

Linked pathways:
Glycolysis via Dihydroxyacetone phosphate

Proteins:
Glycerol-3-phosphate acyltransferase 1, mitochondrial (GPAM, Q9HCL2); Glycerol-3-phosphate dehydrogenase [NAD(+)], cytoplasmic (GPD1, P21695); 1-acyl-sn-glycerol-3-phosphate acyltransferase alpha (AGPAT1, Q99943); Diacylglycerol O-acyltransferase 1 (DGAT1, O75907); Phosphatidate phosphatase LPIN1 (LPIN1, Q14693)

Metabolites:
Coenzyme A; DG(18:2(9Z,12Z)/18:3(9Z,12Z,15Z)/0:0); Dihydroxyacetone phosphate; Glycerol 3-phosphate; Hydrogen Ion; LPA(18:2(9Z,12Z)/0:0); Linoleoyl-CoA; NAD; NADH; Osbondoyl-CoA; PA(18:2(9Z,12Z)/18:3(9Z,12Z,15Z)); Phosphate; TG(18:2(9Z,12Z)/18:3(9Z,12Z,15Z)/22:5(4Z,7Z,10Z,13Z,16Z)); Water; alpha-Linolenoyl-CoA

References:
PMID 18238778, PMID 21873652, PMID 16214399, PMID 8944226, PMID 24549054, PMID 7772607, PMID 14702039, PMID 17974005